One subsystem of Model Exported from COBRA Toolbox (emilpaulitz/PCM), a genome-scale metabolic model of an organism or community that the file does not name: 44 reactions and 22 genes.

reaction | equation | compartment | EC | gene rule | PMID
CBP synthase | H2O, water + 2 Adenosine 5-triphosphate + Glutamine + Bicarbonate + 3.20594 prot_G00017 + 1.25706 prot_G00861 => 2 Adenosine 5-diphosphate + Orthophosphate + Glutamate + 2 H+, proton + Carbamoyl phosphate | chloroplast | 6.3.5.5 | ATTul_0_1G36750 and ATTul_0_3G36640 | -
ATP:N-acetyl-L-glutamate 5-phosphotransferase (reversible) | Adenosine 5-diphosphate + N-Acetyl-L-glutamate 5-phosphate + 0.04492 prot_G00732 => Adenosine 5-triphosphate + H+, proton + N-Acetyl-L-glutamate | chloroplast | 2.7.2.8 | ATTul_0_3G52370 | -
carbon-dioxide:ammonia ligase (ADP-forming,carbamate-phosphorylating) | H2O, water + 2 Adenosine 5-triphosphate + CO2, carbon dioxide + Ammonia + 6.30003 prot_Q42601 => 2 Adenosine 5-diphosphate + Orthophosphate + 3 H+, proton + Carbamoyl phosphate | chloroplast | 6.3.4.16 | At1g29900 | -
L-glutamate:NAD+ oxidoreductase (deaminating) (reversible) | NADH + alpha-Ketoglutarate, 2-Oxoglutarate + H+, proton + Ammonia + 0.168154 prot_Q9LV03 => H2O, water + Glutamate + NAD+ | chloroplast | 1.4.1.14, 1.4.1.2, 1.4.1.3 | At5g53460 | -
L-glutamate:NAD+ oxidoreductase (deaminating) | H2O, water + Glutamate + NAD+ + 0.414779 prot_Q9LV03 => NADH + alpha-Ketoglutarate, 2-Oxoglutarate + H+, proton + Ammonia | chloroplast | 1.4.1.14, 1.4.1.2, 1.4.1.3 | At5g53460 | -
L-glutamate:NADP+ oxidoreductase (deaminating) (reversible) | NADPH + alpha-Ketoglutarate, 2-Oxoglutarate + H+, proton + Ammonia + 0.447474 prot_standard => H2O, water + NADP+ + Glutamate | chloroplast | 1.4.1.13, 1.4.1.3, 1.4.1.4 | - | -
L-glutamate:NADP+ oxidoreductase (deaminating) | H2O, water + NADP+ + Glutamate + 0.447474 prot_standard => NADPH + alpha-Ketoglutarate, 2-Oxoglutarate + H+, proton + Ammonia | chloroplast | 1.4.1.13, 1.4.1.3, 1.4.1.4 | - | -
L-Aspartate:2-oxoglutarate aminotransferase | alpha-Ketoglutarate, 2-Oxoglutarate + Aspartate + 0.0205236 prot_G00586 => Glutamate + Oxaloacetate | chloroplast | 2.6.1.1 | ATTul_0_2G22120 | -
acetyl-CoA:L-glutamate N-acetyltransferase | [FA0705] CoA 2:0 [Acetyl coenzyme A] + Glutamate + H+, proton + 23.9241 prot_Q84JF4 => N-Acetyl-L-glutamate + CoA | chloroplast | 2.3.1.1 | At2g22910 | -
acetyl-CoA:L-glutamate N-acetyltransferase (reversible) | N-Acetyl-L-glutamate + CoA + 23.9241 prot_Q84JF4 => [FA0705] CoA 2:0 [Acetyl coenzyme A] + Glutamate + H+, proton | chloroplast | 2.3.1.1 | At2g22910 | -
acetyl-CoA:L-glutamate N-acetyltransferase | [FA0705] CoA 2:0 [Acetyl coenzyme A] + Glutamate + H+, proton + 17.3483 prot_Q9ZUR7 => N-Acetyl-L-glutamate + CoA | chloroplast | 2.3.1.1 | At2g37500 | -
acetyl-CoA:L-glutamate N-acetyltransferase (reversible) | N-Acetyl-L-glutamate + CoA + 17.3483 prot_Q9ZUR7 => [FA0705] CoA 2:0 [Acetyl coenzyme A] + Glutamate + H+, proton | chloroplast | 2.3.1.1 | At2g37500 | -
acetyl-CoA:L-glutamate N-acetyltransferase | [FA0705] CoA 2:0 [Acetyl coenzyme A] + Glutamate + H+, proton + 24.0011 prot_B5X4Z4 => N-Acetyl-L-glutamate + CoA | chloroplast | 2.3.1.1 | At4g37670 | -
acetyl-CoA:L-glutamate N-acetyltransferase (reversible) | N-Acetyl-L-glutamate + CoA + 24.0011 prot_B5X4Z4 => [FA0705] CoA 2:0 [Acetyl coenzyme A] + Glutamate + H+, proton | chloroplast | 2.3.1.1 | At4g37670 | -
L-Aspartate:2-oxoglutarate aminotransferase (reversible) | Glutamate + Oxaloacetate + 0.0205236 prot_G00586 => alpha-Ketoglutarate, 2-Oxoglutarate + Aspartate | chloroplast | 2.6.1.1 | ATTul_0_2G22120 | -
L-Aspartate:2-oxoglutarate aminotransferase | alpha-Ketoglutarate, 2-Oxoglutarate + Aspartate + 0.0201239 prot_G01163 => Glutamate + Oxaloacetate | chloroplast | 2.6.1.1 | ATTul_0_4G39480 | -
L-Aspartate:2-oxoglutarate aminotransferase (reversible) | Glutamate + Oxaloacetate + 0.0201239 prot_G01163 => alpha-Ketoglutarate, 2-Oxoglutarate + Aspartate | chloroplast | 2.6.1.1 | ATTul_0_4G39480 | -
L-ornithine:2-oxo-acid aminotransferase | alpha-Ketoglutarate, 2-Oxoglutarate + L-Ornithine + H+, proton + 0.447474 prot_standard => Glutamate + L-glutamic | chloroplast | 2.6.1.13 | - | -
L-ornithine:2-oxo-acid aminotransferase (reversible) | Glutamate + L-glutamic + 0.447474 prot_standard => alpha-Ketoglutarate, 2-Oxoglutarate + L-Ornithine + H+, proton | chloroplast | 2.6.1.13 | - | -
N2-Acetyl-L-ornithine:2-oxoglutarate aminotransferase | alpha-Ketoglutarate, 2-Oxoglutarate + H+, proton + N-Acetylornithine + 7.26971 prot_G00062 => Glutamate + N-Acetyl-L-glutamate 5-semialdehyde | chloroplast | 2.6.1.11 | ATTul_0_1G72830 | -
N2-Acetyl-L-ornithine:L-glutamate N-acetyltransferase | Glutamate + H+, proton + N-Acetylornithine + 0.447474 prot_standard => L-Ornithine + N-Acetyl-L-glutamate | chloroplast | 2.3.1.35 | - | -
L-arginine amidinohydrolase (reversible) | L-Ornithine + Urea + 0.00931979 prot_Q9ZPF5 => H2O, water + L-Arginine | chloroplast | 3.5.3.1 | At4g08870 | -
L-glutamine amidohydrolase | H2O, water + Glutamine + 2.94335 prot_G00459 => Glutamate + Ammonia | chloroplast | 1.4.7.1, 2.6.1.85, 6.3.4.2, 6.3.5.5 | ATTul_0_2G28140 | -
N2-Acetyl-L-ornithine:2-oxoglutarate aminotransferase (reversible) | Glutamate + N-Acetyl-L-glutamate 5-semialdehyde + 7.26971 prot_G00062 => alpha-Ketoglutarate, 2-Oxoglutarate + H+, proton + N-Acetylornithine | chloroplast | 2.6.1.11 | ATTul_0_1G72830 | -
2-(Nomega-L-arginino)succinate arginine-lyase (fumarate-forming) (reversible) | L-Arginine + 2 H+, proton + Fumarate + 0.00456513 prot_G01218 => N-(L-Arginino)succinate | chloroplast | 4.3.2.1 | ATTul_0_5G19070 | -
2-(Nomega-L-arginino)succinate arginine-lyase (fumarate-forming) | N-(L-Arginino)succinate + 0.00456513 prot_G01218 => L-Arginine + 2 H+, proton + Fumarate | chloroplast | 4.3.2.1 | ATTul_0_5G19070 | -
L-arginine amidinohydrolase | H2O, water + L-Arginine + 0.00931979 prot_Q9ZPF5 => L-Ornithine + Urea | chloroplast | 3.5.3.1 | At4g08870 | -
Carbamoyl-phosphate:L-ornithine carbamoyltransferase | L-Ornithine + Carbamoyl phosphate + 0.0126844 prot_G00020 => Orthophosphate + L-Citrulline | chloroplast | 2.1.3.3 | ATTul_0_1G67800 | -
Carbamoyl-phosphate:L-ornithine carbamoyltransferase (reversible) | Orthophosphate + L-Citrulline + 0.105704 prot_G00020 => L-Ornithine + Carbamoyl phosphate | chloroplast | 2.1.3.3 | ATTul_0_1G67800 | -
L-Citrulline:L-aspartate ligase (AMP-forming) | Adenosine 5-triphosphate + Aspartate + L-Citrulline + 0.723137 prot_G01036 => Adenosine 5-monophosphate + Diphosphate, Pyrophosphate + N-(L-Arginino)succinate | chloroplast | 6.3.4.5 | ATTul_0_4G32210 | -
L-arginine carboxy-lyase (agmatine-forming) | L-Arginine + 1.92361 prot_Q9SI64 => Agmatine + CO2, carbon dioxide | chloroplast | 4.1.1.19 | At2g16500 | -
agmatine amidinohydrolase | H2O, water + Agmatine + 3.51667 prot_Q9ZPF5 => Urea + Putrescine | chloroplast | 3.5.3.11 | At4g08870 | -
L-arginine carboxy-lyase (agmatine-forming) | L-Arginine + 1.94997 prot_O23141 => Agmatine + CO2, carbon dioxide | chloroplast | 4.1.1.19 | At4g34710 | -
L-proline:NAD+ 5-oxidoreductase (reversible) | NADH + 2 H+, proton + (S)-1-pyrroline-5-carboxylate + 0.447474 prot_standard => L-Proline + NAD+ | chloroplast | 1.5.1.2 | - | -
L-proline:NAD+ 5-oxidoreductase | L-Proline + NAD+ + 0.447474 prot_standard => NADH + 2 H+, proton + (S)-1-pyrroline-5-carboxylate | chloroplast | 1.5.1.2 | - | -
ATP:N-acetyl-L-glutamate 5-phosphotransferase | Adenosine 5-triphosphate + H+, proton + N-Acetyl-L-glutamate + 0.04492 prot_G00732 => Adenosine 5-diphosphate + N-Acetyl-L-glutamate 5-phosphate | chloroplast | 2.7.2.8 | ATTul_0_3G52370 | -
N-acetyl-L-glutamate-5-semialdehyde:NADP+ 5-oxidoreductase (phosphrylating) (reversible) | NADPH + N-Acetyl-L-glutamate 5-phosphate + 6.95465 prot_G00649 => NADP+ + Orthophosphate + H+, proton + N-Acetyl-L-glutamate 5-semialdehyde | chloroplast | 1.2.1.38 | ATTul_0_2G19950 | -
(spontaneous) (reversible) | H2O, water + H+, proton + (S)-1-pyrroline-5-carboxylate => L-glutamic | chloroplast | - | - | -
(spontaneous) | L-glutamic => H2O, water + H+, proton + (S)-1-pyrroline-5-carboxylate | chloroplast | - | - | -
L-glutamine amidohydrolase | H2O, water + Glutamine + 5.08203 prot_G00565 => Glutamate + Ammonia | chloroplast | 1.4.7.1, 2.6.1.85, 6.3.4.2, 6.3.5.5 | ATTul_0_2G40030 | -
L-glutamine amidohydrolase | H2O, water + Glutamine + 5.05549 prot_G01443 => Glutamate + Ammonia | chloroplast | 1.4.7.1, 2.6.1.85, 6.3.4.2, 6.3.5.5 | ATTul_0_5G12960 | -
L-glutamine amidohydrolase | H2O, water + Glutamine + 6.92661 prot_G01286 => Glutamate + Ammonia | chloroplast | 1.4.7.1, 2.6.1.85, 6.3.4.2, 6.3.5.5 | ATTul_0_5G51990 | -
N2-acetyl-L-ornithine amidohydrolase | H2O, water + N-Acetylornithine + 0.447474 prot_standard => Acetate + L-Ornithine + H+, proton | chloroplast | 3.5.1.14, 3.5.1.16 | - | -
N-acetyl-L-glutamate-5-semialdehyde:NADP+ 5-oxidoreductase (phosphrylating) | NADP+ + Orthophosphate + H+, proton + N-Acetyl-L-glutamate 5-semialdehyde + 6.95465 prot_G00649 => NADPH + N-Acetyl-L-glutamate 5-phosphate | chloroplast | 1.2.1.38 | ATTul_0_2G19950 | -

Subsystem: Arginine and proline metabolism